# Cardiolipin Biosynthesis CL(18:2(9Z,12Z)/20:5(5Z,8Z,11Z,14Z,17Z)/20:3(11Z,14Z,17Z)/20:4(5Z,8Z,11Z,14Z)) (SMP0218420)

Organism: Homo sapiens
Category: Metabolic

## Summary
Cardiolipin (CL) is an important component of the inner mitochondrial membrane where it constitutes about 20% of the total lipid composition. It is essential for the optimal function of numerous enzymes that are involved in mitochondrial energy metabolism (Wikipedia). Cardiolipin biosynthesis occurs mainly in the mitochondria, but there also exists an alternative synthesis route for CDP-diacylglycerol that takes place in the endoplasmic reticulum. This second route may supplement this pathway. All membrane-localized enzymes are coloured dark green in the image. First, dihydroxyacetone phosphate (or glycerone phosphate) from glycolysis is used by the cytosolic enzyme glycerol-3-phosphate dehydrogenase [NAD(+)] to synthesize sn-glycerol 3-phosphate. Second, the mitochondrial outer membrane enzyme glycerol-3-phosphate acyltransferase esterifies an acyl-group to the sn-1 position of sn-glycerol 3-phosphate to form 1-acyl-sn-glycerol 3-phosphate (lysophosphatidic acid or LPA). Third, the enzyme 1-acyl-sn-glycerol-3-phosphate acyltransferase converts LPA into phosphatidic acid (PA or 1,2-diacyl-sn-glycerol 3-phosphate) by esterifying an acyl-group to the sn-2 position of the glycerol backbone. PA is then transferred to the inner mitochondrial membrane to continue cardiolipin synthesis. Fourth, magnesium-dependent phosphatidate cytidylyltransferase catalyzes the conversion of PA into CDP-diacylglycerol. Fifth, CDP-diacylglycerol--glycerol-3-phosphate 3-phosphatidyltransferase synthesizes phosphatidylglycerophosphate (PGP). Sixth, phosphatidylglycerophosphatase and protein-tyrosine phosphatase dephosphorylates PGP to form phosphatidylglycerol (PG). Last, cardiolipin synthase catalyzes the synthesis of cardiolipin by transferring a phosphatidyl group from a second CDP-diacylglycerol to PG. It requires a divalent metal cation cofactor.

## References
PMID 16678169, PMID 21173190, PMID 22409430, PMID 16460752, PMID 24549054, PMID 7772607, PMID 14702039, PMID 17974005